Cardiolipin Biosynthesis CL(i-12:0/17:0/i-20:0/i-21:0) (SMP0302822)

Organism: Mus musculus
Category: Metabolite Pathway / Metabolic

Reactions among these elements:
1. Dihydroxyacetone phosphate + NADH => Glycerol 3-phosphate + NAD; catalysed by Glycerol-3-phosphate dehydrogenase [NAD(+)], cytoplasmic (Gpd1)
2. Isododecanoyl-CoA + Glycerol 3-phosphate => Coenzyme A + LysoPA(i-12:0/0:0); catalysed by Glycerol-3-phosphate acyltransferase

Proteins:
Glycerol-3-phosphate dehydrogenase [NAD(+)], cytoplasmic (Gpd1, P13707); Glycerol-3-phosphate dehydrogenase [NAD(+)], cytoplasmic (Gpd1, Q5DTS5); 1-Acyl-sn-glycerol-3-phosphate acyltransferase epsilon (Agpat5, Q9D1E8); 1-acyl-sn-glycerol-3-phosphate acyltransferase epsilon (Agpat5, Q8CGN6); Phosphatidate cytidylyltransferase 2 (Cds2, Q99L43); Phosphatidate cytidylyltransferase 2 (Cds2, Q6NSU1); CDP-diacylglycerol--glycerol-3-phosphate 3-phosphatidyltransferase, mitochondrial (Pgs1, Q8BHF7); CDP-diacylglycerol--glycerol-3-phosphate 3-phosphatidyltransferase, mitochondrial (Pgs1, Q8R4R7); Phosphatidylglycerophosphatase and protein-tyrosine phosphatase 1 (Ptpmt1, Q66GT5); Phosphatidylglycerophosphatase and protein-tyrosine phosphatase 1 (Ptpmt1, Q9D622); Glycerol-3-phosphate acyltransferase; Cardiolipin synthase

Genes in the diagram:
Gpam, Crls1

Metabolites:
CDP-DG(i-20:0/i-21:0); Coenzyme A; Cytidine monophosphate; Cytidine triphosphate; Dihydroxyacetone phosphate; Glycerol 3-phosphate; Heptadecanoyl-CoA; Hydrogen Ion; Isododecanoyl-CoA; LysoPA(i-12:0/0:0); NAD; NADH; PG(16:0/16:0); Phosphate; Pyrophosphate; Water

Summary:
Cardiolipin (CL) is an important component of the inner mitochondrial membrane where it constitutes about 20% of the total lipid composition. It is essential for the optimal function of numerous enzymes that are involved in mitochondrial energy metabolism (Wikipedia). Cardiolipin biosynthesis occurs mainly in the mitochondria, but there also exists an alternative synthesis route for CDP-diacylglycerol that takes place in the endoplasmic reticulum. This second route may supplement this pathway. All membrane-localized enzymes are coloured dark green in the image. First, dihydroxyacetone phosphate (or glycerone phosphate) from glycolysis is used by the cytosolic enzyme glycerol-3-phosphate dehydrogenase [NAD(+)] to synthesize sn-glycerol 3-phosphate. Second, the mitochondrial outer membrane enzyme glycerol-3-phosphate acyltransferase esterifies an acyl-group to the sn-1 position of sn-glycerol 3-phosphate to form 1-acyl-sn-glycerol 3-phosphate (lysophosphatidic acid or LPA). Third, the enzyme 1-acyl-sn-glycerol-3-phosphate acyltransferase converts LPA into phosphatidic acid (PA or 1,2-diacyl-sn-glycerol 3-phosphate) by esterifying an acyl-group to the sn-2 position of the glycerol backbone. PA is then transferred to the inner mitochondrial membrane to continue cardiolipin synthesis. Fourth, magnesium-dependent phosphatidate cytidylyltransferase catalyzes the conversion of PA into CDP-diacylglycerol. Fifth, CDP-diacylglycerol--glycerol-3-phosphate 3-phosphatidyltransferase synthesizes phosphatidylglycerophosphate (PGP). Sixth, phosphatidylglycerophosphatase and protein-tyrosine phosphatase dephosphorylates PGP to form phosphatidylglycerol (PG). Last, cardiolipin synthase catalyzes the synthesis of cardiolipin by transferring a phosphatidyl group from a second CDP-diacylglycerol to PG. It requires a divalent metal cation cofactor.

References:
PMID 3027100, PMID 3755721, PMID 3015943, PMID 1721057, PMID 16682971, PMID 16141072